Xenobiotic tolerance in an organism or community that the file does not name
Subsystem of SRR9206107.asm1 (Gibbons-Lab/2021_microbiome_course_data), a genome-scale metabolic model of an organism or community that the file does not name. It holds 11 reactions and 3 genes.
The model file names no subsystems; reactions are grouped by the subsystem or pathway that their identifiers have in BiGG, VMH, KEGG or MetaCyc, so a group may be only a fragment of its pathway.

1. TNT nitroreductase 4 Hydroxylamino 2 6 dinitrotoluene (TNTR1)
   H+ + 2 NADPH + 2 4 6 Trinitrotoluene → 4 Hydroxylamino 2 6 dinitrotoluene + H2O + 2 NADP+  (cytosol)
   Genes: k141_7_106

2. 2 4 6 dinitrotoluene meisenheimer dihydrideTNT derived hydroxylamines condensation (TNTHAC1)
   4 Hydroxylamino 2 6 dinitrotoluene + 2 4 6 trinitrotoluene Meisenheimer dihydride complex → N N bis 3 5 dinitrotolyl amine + H2O + Nitrite  (cytosol)
   Genes: none (spontaneous)

3. N N bis 3 5 dinitrotolyl  amine extrusion pump (DNTAep)
   N N bis 3 5 dinitrotolyl amine [cytosol] + H+ [periplasm] → N N bis 3 5 dinitrotolyl amine [extracellular space] + H+ [cytosol]
   Genes: k141_52_33 and k141_60_84

4. TNT nitroreductase 4 Hydroxylamino 2 6 dinitrotoluene (TNTR1x)
   H+ + 2 NADH + 2 4 6 Trinitrotoluene → 4 Hydroxylamino 2 6 dinitrotoluene + H2O + 2 NAD+  (cytosol)
   Genes: k141_7_106

5. TNT nitroreductase 2 Hydroxylamino 4 6 dinitrotoluene (TNTR2)
   H+ + 2 NADPH + 2 4 6 Trinitrotoluene → 2 Hydroxylamino 4 6 dinitrotoluene + H2O + 2 NADP+  (cytosol)
   Genes: k141_7_106

6. 2 4 6 dinitrotoluene meisenheimer dihydrideTNT derived hydroxylamines condensation (TNTHAC2)
   2 Hydroxylamino 4 6 dinitrotoluene + 2 4 6 trinitrotoluene Meisenheimer dihydride complex → N 2 methyl 3 5 dinitrophenyl 4 methyl 3 5 dinitroaniline + H2O + Nitrite  (cytosol)
   Genes: none (spontaneous)

7. N  2 methyl 3 5 dinitrophenyl  4 methyl 3 5 dinitroaniline extrusion pump (MDNTHAep)
   N 2 methyl 3 5 dinitrophenyl 4 methyl 3 5 dinitroaniline [cytosol] + H+ [periplasm] → N 2 methyl 3 5 dinitrophenyl 4 methyl 3 5 dinitroaniline [extracellular space] + H+ [cytosol]
   Genes: k141_52_33 and k141_60_84

8. TNT nitroreductase 2 Hydroxylamino 4 6 dinitrotoluene (TNTR2x)
   H+ + 2 NADH + 2 4 6 Trinitrotoluene → 2 Hydroxylamino 4 6 dinitrotoluene + H2O + 2 NAD+  (cytosol)
   Genes: k141_7_106

9. TNT nitroreductase Meisenheimer monohydride complex forming (TNTR3)
   H+ + NADPH + 2 2 4 6 Trinitrotoluene → NADP+ + 2 2 4 6 Trinitrotoluene Meisenheimer monohydride complex  (cytosol)

10. TNT nitroreductase Meisenheimer dihydride complex forming (TNTR4)
   H+ + NADPH + 2 2 4 6 Trinitrotoluene Meisenheimer monohydride complex → NADP+ + 2 2 4 6 trinitrotoluene Meisenheimer dihydride complex  (cytosol)

11. 2 4 6 trinitrotoluene extrusion pump (TNTep)
   H+ [periplasm] + 2 4 6 Trinitrotoluene [cytosol] → H+ [cytosol] + 2 4 6 Trinitrotoluene [extracellular space]
   Genes: k141_52_33 and k141_60_84

Genes: k141_52_33, k141_60_84, k141_7_106